Glycerolipid metabolism in Capnocytophaga ochracea (strain ATCC 27872 / DSM 7271 / JCM 12966 / VPI 2845)
Subsystem of Path2Models BMID000000141193, a genome-scale metabolic model of Capnocytophaga ochracea (strain ATCC 27872 / DSM 7271 / JCM 12966 / VPI 2845). It holds 4 reactions and 3 genes.
The model assigns no subsystems; reactions are grouped by the KEGG pathway of their KEGG reaction, so a group may be only a fragment of its pathway. Arrows are two-way because the pipeline did not curate directions.

1. acyl-CoA:1-acyl-sn-glycerol-3-phosphate 2-O-acyltransferase (MNXR7806_i), EC 2.3.1.51
   a 1,2-diacylglycerol-3-phosphate + CoA <=> 1-acyl-sn-glycerol 3-phosphate + acyl-CoA  (intracellular)
   Genes: COCH_RS01995

2. acyl-CoA:sn-glycerol-3-phosphate 1-O-acyltransferase (MNXR6027_i), EC 2.3.1.15
   CoA + 1-acyl-sn-glycerol 3-phosphate <=> acyl-CoA + sn-glycerol 3-phosphate(2-)  (intracellular)

3. ATP:1,2-diacylglycerol 3-phosphotransferase (MNXR1417_i), EC 2.7.1.107
   H(+) + a 1,2-diacylglycerol-3-phosphate + ADP <=> ATP + 1,2-diacyl-sn-glycerol  (intracellular)
   Genes: COCH_RS09215 or MetaCyc_GH5D_1881_MONOMER

4. 1,2-diacyl-sn-glycerol 3-phosphate phosphohydrolase (MNXR4097_i), EC 3.1.3.4, 3.1.3.81
   1,2-diacyl-sn-glycerol + phosphate <=> a 1,2-diacylglycerol-3-phosphate + H2O  (intracellular)
   Genes: COCH_RS09215

Genes: COCH_RS01995, COCH_RS09215, MetaCyc_GH5D_1881_MONOMER